SRR9220006.asm1 (Gibbons-Lab/2021_microbiome_course_data): Glycine, serine and threonine metabolism
Organism: an organism or community that the file does not name
7 reactions and 6 genes.
The model file names no subsystems; reactions are grouped by the subsystem or pathway that their identifiers have in BiGG, VMH, KEGG or MetaCyc, so a group may be only a fragment of its pathway.

reaction | equation | compartment | EC | gene rule | PMID
CHOLD3 | Choline + NADP+ => Betaine aldehyde + H+ + NADPH | cytosol | - | k141_31_380 or k141_8_57 | -
Betaine-aldehyde dehydrogenase | Betaine aldehyde + H2O + NAD+ => Glycine betaine + 2 H+ + NADH | cytosol | 1.2.1.8 | - | -
Glycine-cleavage complex | Glycine + H+ + Lipoylprotein S2X => S Aminomethyldihydrolipoylprotein CH6NS2X + CO2 | cytosol | 1.4.4.2 | k141_6_47 | -
2-Oxobutanoate dehydrogenase, cytosolic | 2-Oxobutanoate + CoA + NAD+ => CO2 + NADH + Propanoyl-CoA | cytosol | - | k141_33_15 | -
SERDA | L-Serine => 2-aminoprop-2-enoate + H2O + H+ | cytosol | - | k141_10_25 | -
APDH | 2-aminoprop-2-enoate + H2O + H+ => Ammonium + Pyruvate | cytosol | - | - | -
L-serine ammonia-lyase | L-Serine => H+ + Ammonia + Pyruvate | cytosol | 4.3.1.15, 4.3.1.17, 4.3.1.19 | k141_28_4 | -

Genes: k141_31_380, k141_8_57, k141_6_47, k141_33_15, k141_10_25, k141_28_4